A KEGG organism pathway
Organism: Microbacterium sp. SGAir0570 (Prokaryotes > Bacteria > Actinomycetota > Microbacterium)
The steps and any description are KEGG's general ones. This genome's genes are matched to them by orthology.

Reactions
L-Selenocysteine => L-Alanine + Hydrogen selenide. L-Selenocysteine + Reduced acceptor <=> Hydrogen selenide + L-Alanine + Acceptor (R03599, EC 4.4.1.16). Catalysed by cysteine desulfurase / selenocysteine lyase: C1N74_00740.
L-Selenocysteine => L-Selenocystathionine. O-Phosphorylhomoserine + L-Selenocysteine <=> L-Selenocystathionine + Orthophosphate (R04944, EC 2.5.1.48). Catalysed by cystathionine gamma-synthase: C1N74_03370.
L-Selenocystathionine => Selenohomocysteine. L-Selenocystathionine + H2O <=> Selenohomocysteine + Ammonia + Pyruvate (R04941, EC 4.4.1.13). Catalysed by cysteine-S-conjugate beta-lyase: C1N74_06160.
Selenohomocysteine => L-Selenomethionine. Selenohomocysteine + 5-Methyltetrahydropteroyltri-L-glutamate <=> L-Selenomethionine + Tetrahydropteroyltri-L-glutamate (R09365, EC 2.1.1.14). Catalysed by 5-methyltetrahydropteroyltriglutamate--homocysteine methyltransferase: C1N74_02065, C1N74_07045.
L-Selenomethionine => Selenomethionyl-tRNA(Met). ATP + L-Selenomethionine + tRNA(Met) <=> AMP + Diphosphate + Selenomethionyl-tRNA(Met) (R04773, EC 6.1.1.10). Catalysed by methionyl-tRNA synthetase: C1N74_09555.
L-Selenocysteine => L-Selenocystathionine. O-Succinyl-L-homoserine + L-Selenocysteine <=> L-Selenocystathionine + Succinate (R04946, EC 2.5.1.48). Catalysed by cystathionine gamma-synthase: C1N74_03370.
Selenate => Selenite. Selenite + H2O + Ferricytochrome c <=> Selenate + Ferrocytochrome c (R07229, EC 1.97.1.9). Catalysed by putative selenate reductase molybdopterin-binding subunit: C1N74_00880.
Selenite => Hydrogen selenide. Hydrogen selenide + 3 NADP+ + 3 H2O <=> Selenite + 3 NADPH + 5 H+ (R03596, EC 1.8.1.9). Catalysed by thioredoxin reductase (NADPH): trxB (C1N74_15845), trxB (C1N74_15925).
Methylselenic acid => Methaneselenol. 2 NADPH + 2 H+ + Methylselenic acid <=> 2 NADP+ + 2 H2O + Methaneselenol (R09372, EC 1.8.1.9). Catalysed by thioredoxin reductase (NADPH): trxB.

The pathway described above: Selenocompound metabolism - Microbacterium sp. SGAir0570
KEGG pathway mics00450
Class: Metabolism > Metabolism of other amino acids
